One subsystem of AGORA2 Salmonella enterica subsp enterica serovar Enteritidis str SL909, a genome-scale metabolic model of Salmonella enterica subsp enterica serovar Enteritidis str SL909, version 2.01: 19 reactions and 28 genes.

1. L-aspartate oxidase, EC 1.4.3.16
   L-aspartate + H2O + O2 -> Hydrogen peroxide + Ammonium + Oxaloacetate  (cytosol)
   Genes: WP_000989184.1 or SEEEL909_RS38510
   MetaNetX MNXR81763

2. L-aspartate oxidase, EC 1.4.3.16
   L-aspartate + Fumarate -> H+ + Iminoaspartate + Succinate  (cytosol)

3. quinolinate synthase, EC 4.1.99.-
   Dihydroxyacetone phosphate + Iminoaspartate -> 2 H2O + phosphate + quinolinate(2-)  (cytosol)
   Genes: 925132.3.3374.peg
   MetaNetX MNXR84092

4. Nicotinate-Nucleotide Diphosphorylase (Carboxylating), EC 2.4.2.19
   2 H+ + 5-Phospho-alpha-D-ribose 1-diphosphate + quinolinate(2-) -> CO2 + Nicotinate D-ribonucleotide + Diphosphate  (cytosol)
   Genes: 925132.3.2896.peg
   Rhea 12736; KEGG R03348; MetaNetX MNXR101980

5. Nicotinate-Nucleotide Adenylyltransferase, EC 2.7.7.1, 2.7.7.18
   ATP + H+ + Nicotinate D-ribonucleotide -> Deamino-NAD+ + Diphosphate  (cytosol)
   Genes: 925132.3.4690.peg
   Rhea 22863; KEGG R03005; MetaNetX MNXR101978

6. NAD synthase (nh3), EC 6.3.1.5, 6.3.5.1
   ATP + Deamino-NAD+ + Ammonium -> AMP + H+ + NAD+ + Diphosphate  (cytosol)
   Genes: 925132.3.1691.peg
   Rhea 21191; KEGG R00189; MetaNetX MNXR101897

7. NAD Synthase (Glutamine-Hydrolysing), EC 6.3.5.1
   ATP + Deamino-NAD+ + L-glutamine + H2O -> AMP + L-glutamate + H+ + NAD+ + Diphosphate  (cytosol)
   Genes: WP_000970028.1
   Rhea 24387; KEGG R00257; MetaNetX MNXR97678

8. Nicotinate-nucleotide dimethylbenzimidazole phosphoribosyltransferase, EC 2.4.2.21
   5,6-Dimethylbenzimidazole + Nicotinate D-ribonucleotide -> N1-(5-Phospho-alpha-D-ribosyl)-5,6-dimethylbenzimidazole + H+ + Nicotinate  (cytosol)
   Genes: SEEEL909_RS29595 or WP_001193983.1
   MetaNetX MNXR3837

9. NAPRTase, EC 2.4.2.11
   H+ + Nicotinate + 5-Phospho-alpha-D-ribose 1-diphosphate -> Nicotinate D-ribonucleotide + Diphosphate  (cytosol)
   Genes: WP_000191404.1 or SEEEL909_RS34385
   MetaNetX MNXR101910

10. Nicotinate D-Ribonucleotide Phosphohydrolase, EC 3.1.3.-, 3.1.3.5
   H2O + Nicotinate D-ribonucleotide -> Nicotinate D-ribonucleoside + phosphate  (cytosol)
   Genes: SEEEL909_RS33715 or SEEEL909_RS42475
   Rhea 30938; KEGG R03346; MetaNetX MNXR102027

11. nucleotide phosphatase, EC 2.4.2.1
   H+ + Nicotinate + alpha-D-Ribose 1-phosphate <-> Nicotinate D-ribonucleoside + phosphate  (cytosol)
   Genes: SEEEL909_RS33425 or (WP_001119748.1 or WP_000224865.1)
   MetaNetX MNXR3856

12. L-aspartate oxidase, EC 1.4.3.16
   L-aspartate + O2 -> Hydrogen peroxide + H+ + Iminoaspartate  (cytosol)
   Genes: 925132.3.3061.peg
   MetaNetX MNXR81767

13. NAD Kinase, EC 2.7.1.23
   ATP + NAD+ -> ADP + H+ + NADP+  (cytosol)
   Genes: SEEEL909_RS38295
   Rhea 18632; KEGG R00104; MetaNetX MNXR101882

14. NAD kinase (dTTP), EC 2.7.1.23
   dTTP + NAD+ -> dTDP + H+ + NADP+  (cytosol)
   Genes: SEEEL909_RS38295
   MetaNetX MNXR94325

15. nicotinamide-nucleotide adenylyltransferase, EC 2.7.7.1, 2.7.7.18
   ATP + H+ + NMN -> NAD+ + Diphosphate  (cytosol)
   Genes: SEEEL909_RS33455 or SEEEL909_RS46125
   Rhea 21363; KEGG R00137; MetaNetX MNXR95841

16. NMN phosphatase, EC 3.1.3.2
   ADP + H+ + NMN -> ATP + N-Ribosylnicotinamide  (cytosol)
   Genes: SEEEL909_RS33455 or SEEEL909_RS33775
   MetaNetX MNXR4644

17. Purine-Nucleoside Phosphorylase, EC 2.4.2.-, 2.4.2.1
   phosphate + N-Ribosylnicotinamide <-> H+ + Nicotinamide + alpha-D-Ribose 1-phosphate  (cytosol)
   Genes: SEEEL909_RS33425 or (WP_001119748.1 or WP_000224865.1)
   KEGG R02294; MetaNetX MNXR103048

18. nicotinamidase, EC 3.5.1.19
   H2O + Nicotinamide -> Nicotinate + Ammonium  (cytosol)
   Genes: WP_000106464.1 or SEEEL909_RS32070
   MetaNetX MNXR83458

19. NAD(P) transhydrogenase (B-specific), EC 1.6.1.1
   NAD+ + NADPH <-> NADH + NADP+  (cytosol)
   Genes: (WP_001120789.1 or SEEEL909_RS42360) or SEEEL909_RS32965 or (SEEEL909_RS32970 or WP_000014056.1)
   MetaNetX MNXR3771

Genes: WP_000989184.1, SEEEL909_RS38510, 925132.3.3061.peg, SEEEL909_RS38295, 925132.3.1691.peg, WP_000970028.1, WP_000191404.1, SEEEL909_RS34385, SEEEL909_RS33455, SEEEL909_RS46125, SEEEL909_RS33775, WP_000106464.1, SEEEL909_RS32070, 925132.3.4690.peg, SEEEL909_RS29595, WP_001193983.1, 925132.3.2896.peg, SEEEL909_RS33425, WP_001119748.1, WP_000224865.1, SEEEL909_RS33715, SEEEL909_RS42475, 925132.3.3374.peg, WP_001120789.1, SEEEL909_RS42360, SEEEL909_RS32965, SEEEL909_RS32970, WP_000014056.1

Subsystem: NAD metabolism